Cardiolipin Biosynthesis CL(16:0/i-16:0/i-18:0/i-19:0) (SMP0283017)

Organism: Mus musculus
Category: Metabolite Pathway / Metabolic

Summary
Cardiolipin (CL) is an important component of the inner mitochondrial membrane where it constitutes about 20% of the total lipid composition. It is essential for the optimal function of numerous enzymes that are involved in mitochondrial energy metabolism (Wikipedia). Cardiolipin biosynthesis occurs mainly in the mitochondria, but there also exists an alternative synthesis route for CDP-diacylglycerol that takes place in the endoplasmic reticulum. This second route may supplement this pathway. All membrane-localized enzymes are coloured dark green in the image. First, dihydroxyacetone phosphate (or glycerone phosphate) from glycolysis is used by the cytosolic enzyme glycerol-3-phosphate dehydrogenase [NAD(+)] to synthesize sn-glycerol 3-phosphate. Second, the mitochondrial outer membrane enzyme glycerol-3-phosphate acyltransferase esterifies an acyl-group to the sn-1 position of sn-glycerol 3-phosphate to form 1-acyl-sn-glycerol 3-phosphate (lysophosphatidic acid or LPA). Third, the enzyme 1-acyl-sn-glycerol-3-phosphate acyltransferase converts LPA into phosphatidic acid (PA or 1,2-diacyl-sn-glycerol 3-phosphate) by esterifying an acyl-group to the sn-2 position of the glycerol backbone. PA is then transferred to the inner mitochondrial membrane to continue cardiolipin synthesis. Fourth, magnesium-dependent phosphatidate cytidylyltransferase catalyzes the conversion of PA into CDP-diacylglycerol. Fifth, CDP-diacylglycerol--glycerol-3-phosphate 3-phosphatidyltransferase synthesizes phosphatidylglycerophosphate (PGP). Sixth, phosphatidylglycerophosphatase and protein-tyrosine phosphatase dephosphorylates PGP to form phosphatidylglycerol (PG). Last, cardiolipin synthase catalyzes the synthesis of cardiolipin by transferring a phosphatidyl group from a second CDP-diacylglycerol to PG. It requires a divalent metal cation cofactor.

Reactions among these elements
1. Dihydroxyacetone phosphate + NADH => Glycerol 3-phosphate + NAD; catalysed by Glycerol-3-phosphate dehydrogenase [NAD(+)], cytoplasmic (Gpd1)

Proteins
Glycerol-3-phosphate dehydrogenase [NAD(+)], cytoplasmic (Gpd1, P13707); Glycerol-3-phosphate dehydrogenase [NAD(+)], cytoplasmic (Gpd1, Q5DTS5); 1-Acyl-sn-glycerol-3-phosphate acyltransferase epsilon (Agpat5, Q9D1E8); 1-acyl-sn-glycerol-3-phosphate acyltransferase epsilon (Agpat5, Q8CGN6); Phosphatidate cytidylyltransferase 2 (Cds2, Q99L43); Phosphatidate cytidylyltransferase 2 (Cds2, Q6NSU1); CDP-diacylglycerol--glycerol-3-phosphate 3-phosphatidyltransferase, mitochondrial (Pgs1, Q8BHF7); CDP-diacylglycerol--glycerol-3-phosphate 3-phosphatidyltransferase, mitochondrial (Pgs1, Q8R4R7); Phosphatidylglycerophosphatase and protein-tyrosine phosphatase 1 (Ptpmt1, Q66GT5); Phosphatidylglycerophosphatase and protein-tyrosine phosphatase 1 (Ptpmt1, Q9D622); Glycerol-3-phosphate acyltransferase; Cardiolipin synthase

Genes in the diagram
Gpam, Crls1

Metabolites
CDP-DG(i-18:0/i-19:0); Coenzyme A; Cytidine monophosphate; Cytidine triphosphate; Dihydroxyacetone phosphate; Glycerol 3-phosphate; Hydrogen Ion; Isohexadecanoyl-CoA; LysoPA(16:0/0:0); NAD; NADH; PG(16:0/16:0); Phosphate; Pyrophosphate; Water

References
PMID 3027100, PMID 3755721, PMID 3015943, PMID 1721057, PMID 16682971, PMID 16141072